Cardiolipin Biosynthesis CL(10:0/15:0/21:0/25:0) (SMP0177932)

Organism: Homo sapiens
Category: Metabolic

Description
Cardiolipin (CL) is an important component of the inner mitochondrial membrane where it constitutes about 20% of the total lipid composition. It is essential for the optimal function of numerous enzymes that are involved in mitochondrial energy metabolism (Wikipedia). Cardiolipin biosynthesis occurs mainly in the mitochondria, but there also exists an alternative synthesis route for CDP-diacylglycerol that takes place in the endoplasmic reticulum. This second route may supplement this pathway. All membrane-localized enzymes are coloured dark green in the image. First, dihydroxyacetone phosphate (or glycerone phosphate) from glycolysis is used by the cytosolic enzyme glycerol-3-phosphate dehydrogenase [NAD(+)] to synthesize sn-glycerol 3-phosphate. Second, the mitochondrial outer membrane enzyme glycerol-3-phosphate acyltransferase esterifies an acyl-group to the sn-1 position of sn-glycerol 3-phosphate to form 1-acyl-sn-glycerol 3-phosphate (lysophosphatidic acid or LPA). Third, the enzyme 1-acyl-sn-glycerol-3-phosphate acyltransferase converts LPA into phosphatidic acid (PA or 1,2-diacyl-sn-glycerol 3-phosphate) by esterifying an acyl-group to the sn-2 position of the glycerol backbone. PA is then transferred to the inner mitochondrial membrane to continue cardiolipin synthesis. Fourth, magnesium-dependent phosphatidate cytidylyltransferase catalyzes the conversion of PA into CDP-diacylglycerol. Fifth, CDP-diacylglycerol--glycerol-3-phosphate 3-phosphatidyltransferase synthesizes phosphatidylglycerophosphate (PGP). Sixth, phosphatidylglycerophosphatase and protein-tyrosine phosphatase dephosphorylates PGP to form phosphatidylglycerol (PG). Last, cardiolipin synthase catalyzes the synthesis of cardiolipin by transferring a phosphatidyl group from a second CDP-diacylglycerol to PG. It requires a divalent metal cation cofactor.

References
PMID 16678169, PMID 21173190, PMID 22409430, PMID 18238778, PMID 16460752, PMID 24549054, PMID 7772607, PMID 14702039, PMID 17974005